sMtb_sbml_2 (erolkavvas/iEK1011_materials): Pyruvate metabolism
Organism: Mycobacterium tuberculosis H37Rv
5 reactions and 5 genes.

1. R00704, EC 1.1.1.28
   NAD+ + (R)-Lactate <=> H+ + NADH + Pyruvate  (cytoplasm)

2. R00214, EC 1.1.1.38
   NAD+ + (S)-Malate <=> H+ + NADH + CO2 + Pyruvate  (cytoplasm)
   Genes: mez

3. R00196, EC 1.1.2.3
   (S)-Lactate + FMN <=> Pyruvate + Reduced FMN  (cytoplasm)
   Genes: lldD2 or Rv0694

4. R00317, EC 3.6.1.7
   H2O + Acetyl phosphate => Orthophosphate + Acetate  (cytoplasm)
   Genes: acyP

5. R00315, EC 2.7.2.1
   ATP + Acetate => ADP + Acetyl phosphate  (cytoplasm)
   Genes: ackA

Genes: mez, acyP, lldD2, Rv0694, ackA